One subsystem of MAGs_co_1366 (ParkinsonLab/ChickenGIT_modeling), a genome-scale metabolic model of an organism or community that the file does not name: 22 reactions and 1 gene.

1. 3-Hydroxypropionyl-CoA hydro-lyase, EC 4.2.1.17
   3-Hydroxypropanoyl-CoA <=> H2O + Acrylyl-CoA  (cytosol)
   Genes: MAGs_co_1366_fna43_10146_10916

2. 3-Hydroxyisopentyl-CoA hydro-lyase, EC 4.2.1.17
   3-Hydroxyisovaleryl-CoA <=> H2O + H+ + Dimethylacryloyl-CoA  (cytosol)
   Genes: MAGs_co_1366_fna43_10146_10916

3. (S)-3-Hydroxydodecanoyl-CoA hydro-lyase, EC 4.2.1.17
   (S)-3-Hydroxydodecanoyl-CoA <=> H2O + (2E)-Dodecenoyl-CoA  (cytosol)
   Genes: MAGs_co_1366_fna43_10146_10916

4. (2S,3S)-3-Hydroxy-2-methylbutanoyl-CoA hydro-liase, EC 4.2.1.17
   2-methyl-3-hydroxy-butyryl-CoA <=> H2O + Tiglyl-CoA  (cytosol)
   Genes: MAGs_co_1366_fna43_10146_10916

5. Enoyl-CoA-hydratase-1, EC 4.2.1.17
   H2O + H+ + Tiglyl-CoA <=> 3-Hydroxy-2-methyl-butyryl-CoA  (cytosol)
   Genes: MAGs_co_1366_fna43_10146_10916

6. (S)-3-Hydroxyisobutyryl-CoA hydro-lyase, EC 4.2.1.17
   H2O + Methacrylyl-CoA <=> (S)-3-Hydroxyisobutyryl-CoA  (cytosol)
   Genes: MAGs_co_1366_fna43_10146_10916

7. (S)-3-Hydroxyhexadecanoyl-CoA hydro-lyase, EC 4.2.1.17
   (S)-3-Hydroxyhexadecanoyl-CoA <=> H2O + (2E)-Hexadecenoyl-CoA  (cytosol)
   Genes: MAGs_co_1366_fna43_10146_10916

8. (S)-3-Hydroxytetradecanoyl-CoA hydro-lyase, EC 4.2.1.17
   (S)-3-Hydroxytetradecanoyl-CoA <=> H2O + (2E)-Tetradecenoyl-CoA  (cytosol)
   Genes: MAGs_co_1366_fna43_10146_10916

9. (S)-Hydroxydecanoyl-CoA hydro-lyase, EC 4.2.1.17
   (S)-Hydroxydecanoyl-CoA <=> H2O + (2E)-Decenoyl-CoA  (cytosol)
   Genes: MAGs_co_1366_fna43_10146_10916

10. (S)-Hydroxyoctanoyl-CoA hydro-lyase, EC 4.2.1.17
   (S)-Hydroxyoctanoyl-CoA <=> H2O + (2E)-Octenoyl-CoA  (cytosol)
   Genes: MAGs_co_1366_fna43_10146_10916

11. (S)-Hydroxyhexanoyl-CoA hydro-lyase, EC 4.2.1.17
   (S)-Hydroxyhexanoyl-CoA <=> H2O + (2E)-Hexenoyl-CoA  (cytosol)
   Genes: MAGs_co_1366_fna43_10146_10916

12. cis-2-Methyl-5-isopropylhexa-2,5-dienoyl-CoA hydro-lyase, EC 4.2.1.17
   H2O + cis-2-Methyl-5-isopropylhexa-2,5-dienoyl-CoA <=> 3-Hydroxy-2,6-dimethyl-5-methylene-heptanoyl-CoA  (cytosol)
   Genes: MAGs_co_1366_fna43_10146_10916

13. trans-2-Methyl-5-isopropylhexa-2,5-dienoyl-CoA hydro-lyase, EC 4.2.1.17
   H2O + trans-2-Methyl-5-isopropylhexa-2,5-dienoyl-CoA <=> 3-Hydroxy-2,6-dimethyl-5-methylene-heptanoyl-CoA  (cytosol)
   Genes: MAGs_co_1366_fna43_10146_10916

14. (3S)-3-hydroxyacyl-CoA hydro-lyase, EC 4.2.1.17
   H2O + 5-Carboxy-2-pentenoyl-CoA <=> H+ + (3S)-3-Hydroxyadipyl-CoA  (cytosol)
   Genes: MAGs_co_1366_fna43_10146_10916

15. (3S)-3-Hydroxyacyl-CoA hydro-lyase, EC 4.2.1.17
   (S)-3-Hydroxyacyl-CoA <=> H2O + trans-2-Enoyl-CoA  (cytosol)
   Genes: MAGs_co_1366_fna43_10146_10916

16. (3R)-3-Hydroxyacyl-CoA hydro-lyase, EC 4.2.1.17
   (R)-3-Hydroxyacyl-CoA <=> H2O + cis-2,3-Dehydroacyl-CoA  (cytosol)
   Genes: MAGs_co_1366_fna43_10146_10916

17. rxn07679, EC 4.2.1.17
   3-Hydroxy-OPC8-CoA <=> H2O + trans-2-Enoyl-OPC8-CoA  (cytosol)
   Genes: MAGs_co_1366_fna43_10146_10916

18. rxn07683, EC 4.2.1.17
   3-Hydroxy-OPC6-CoA <=> H2O + trans-2-Enoyl-OPC6-CoA  (cytosol)
   Genes: MAGs_co_1366_fna43_10146_10916

19. rxn07687, EC 4.2.1.17
   3-Hydroxy-OPC4-CoA <=> H2O + trans-2-Enoyl-OPC4-CoA  (cytosol)
   Genes: MAGs_co_1366_fna43_10146_10916

20. 3-hydroxy-5-methylhex-4-enoyl-CoA hydro-lyase, EC 4.2.1.17
   H2O + (2E)-5-Methylhexa-2,4-dienoyl-CoA <=> 3-Hydroxy-5-methylhex-4-enoyl-CoA  (cytosol)
   Genes: MAGs_co_1366_fna43_10146_10916

21. 3-hydroxyacyl-CoA dehydratase (3-hydroxyoctadecanoyl-CoA), EC 4.2.1.17
   (S)-3-Hydroxyoctadecanoyl-CoA <=> H2O + (2E)-Octadecenoyl-CoA  (cytosol)
   Genes: MAGs_co_1366_fna43_10146_10916

22. Enoyl-CoA hydratase, EC 4.2.1.17
   H2O + H+ + Methacrylyl-CoA <=> 3-Hydroxyisobutyryl-CoA  (cytosol)
   Genes: MAGs_co_1366_fna43_10146_10916

Subsystem: benzoyl-CoA biosynthesis